# De Novo Triacylglycerol Biosynthesis TG(22:1(13Z)/18:1(9Z)/18:4(6Z,9Z,12Z,15Z)) (SMP0172371, PW174040)

Organism: Rattus norvegicus
Category: Metabolite Pathway / Metabolic
Propagated by homology from SMP0023548

## Reactions among these elements
1. Dihydroxyacetone phosphate + NADH => Glycerol 3-phosphate + NAD; enzyme: Glycerol-3-phosphate dehydrogenase [NAD(+)], cytoplasmic
2. Erucoyl-CoA + Glycerol 3-phosphate => Coenzyme A + LysoPA(22:1(13Z)/0:0); enzyme: Glycerol-3-phosphate acyltransferase (Gpat2)
3. LysoPA(22:1(13Z)/0:0) + Oleoyl-CoA => Coenzyme A + PA(22:1(13Z)/18:1(9Z)); enzyme: 1-Acyl-sn-glycerol-3-phosphate acyltransferase
4. PA(22:1(13Z)/18:1(9Z)) + Water => DG(22:1(13Z)/18:1(9Z)/0:0) + Phosphate; enzyme: Phosphatidate phosphatase
5. DG(22:1(13Z)/18:1(9Z)/0:0) + Stearidonoyl-CoA => TG(22:1(13Z)/18:1(9Z)/18:4(6Z,9Z,12Z,15Z)) + Coenzyme A; enzyme: Diacylglycerol O-acyltransferase

## Proteins
Glycerol-3-phosphate dehydrogenase [NAD(+)], cytoplasmic (Gpd1, Q5I0F4)

## Metabolites
Coenzyme A; DG(22:1(13Z)/18:1(9Z)/0:0); Dihydroxyacetone phosphate; Erucoyl-CoA; Glycerol 3-phosphate; Hydrogen Ion; LysoPA(22:1(13Z)/0:0); NAD; NADH; Oleoyl-CoA; PA(22:1(13Z)/18:1(9Z)); Phosphate; Stearidonoyl-CoA; TG(22:1(13Z)/18:1(9Z)/18:4(6Z,9Z,12Z,15Z)); Water

## Summary
A triglyceride (TG, triacylglycerol, TAG, or triacylglyceride) is an ester derived from glycerol and three fatty acids. Triglycerides are the main constituents of body fat in humans and other animals, as well as vegetable fat. They are also present in the blood to enable the bidirectional transference of adipose fat and blood glucose from the liver, and are a major component of human skin oils. (Wikipedia) De novo biosynthesis of triglycerides is also known as the phosphatidic acid pathway, and it is mainly associated with the liver and adipose tissue. All membrane-localized enzymes are coloured dark green in the image. First, dihydroxyacetone phosphate (or glycerone phosphate) from glycolysis is used by the cytosolic enzyme glycerol-3-phosphate dehydrogenase [NAD(+)] to synthesize sn-glycerol 3-phosphate. Second, the mitochondrial outer membrane enzyme glycerol-3-phosphate acyltransferase esterifies an acyl-group to the sn-1 position of sn-glycerol 3-phosphate to form 1-acyl-sn-glycerol 3-phosphate (lysophosphatidic acid or LPA). The next three steps are localized to the endoplasmic reticulum membrane. The enzyme 1-acyl-sn-glycerol-3-phosphate acyltransferase converts LPA into phosphatidic acid (1,2-diacyl-sn-glycerol 3-phosphate) by esterifying an acyl-group to the sn-2 position of the glycerol backbone. Next, magnesium-dependent phosphatidate phosphatase catalyzes the conversion of phosphatidic acid into diacylglycerol. Last, the enzyme diacylglycerol O-acyltransferase synthesizes triacylglycerol from diacylglycerol and a fatty acyl-CoA.

## References
PMID 15057822, PMID 22673903